One subsystem of AOryzifermentans (Anna-cell/mimeco), a genome-scale metabolic model of an organism or community that the file does not name: 6 reactions and 4 genes.

1. acetyl-CoA:L-serine O-acetyltransferase, EC 2.3.1.30
   Acetyl-CoA + L-Serine => CoA + O-Acetyl-L-serine  (cytosol)
   Genes: WP_003625733.1 or WP_089179423.1

2. O3-acetyl-L-serine:hydrogen-sulfide 2-amino-2-carboxyethyltransferase, EC 2.5.1.47
   O-Acetyl-L-serine + H2S => Acetate + L-Cysteine  (cytosol)
   Genes: WP_162870719.1

3. O3-Acetyl-L-serine acetate-lyase (adding hydrogen sulfide), EC 2.5.1.47
   O-Acetyl-L-serine + H2S2O3 <=> H+ + Acetate + S-sulfocysteine  (cytosol)
   Genes: WP_162870719.1

4. cysteine synthase (Selenide), EC 2.5.1.47
   O-Acetyl-L-serine + Selenide <=> H+ + Acetate + L-Selenocysteine  (cytosol)
   Genes: WP_162870719.1

5. O3-Acetyl-L-serine acetate-lyase (adding hydrogen sulfide), EC 2.5.1.47
   O-Acetyl-L-serine + Selenide => H+ + Acetate + Selenocysteine  (cytosol)
   Genes: WP_162870719.1

6. O3-acetyl-L-serine:thiosulfate 2-amino-2-carboxyethyltransferase (reducing, L-cysteine-forming), EC 2.5.1.47
   O-Acetyl-L-serine + H2S2O3 + trdrd => H+ + Acetate + L-Cysteine + Sulfite + trdox  (cytosol)
   Genes: WP_089179308.1 or WP_162870719.1

Genes: WP_003625733.1, WP_089179423.1, WP_162870719.1, WP_089179308.1

Subsystem: L-cysteine biosynthesis I